Reactions with no subsystem in Lactobacillus crispatus (part 1 of 2)
Subsystem of Lactobacillus crispatus strain UMNLC25 (Tjmoutinho/Lactobacillus), a genome-scale metabolic model of Lactobacillus crispatus. It holds 252 reactions and 180 genes.

1. N-Acyl-L-aspartate amidohydrolase (rxn00390_c), EC 3.5.1.15
   H2O + N-Acyl-L-aspartate <-> L-Aspartate + Carboxylic acid  (cytosol)
   Genes: 47770__SBML_DOTXSBML_DOT__peg_._161

2. aminopeptidase (rxn12637_c), EC 3.4.13.18
   H2O + gly-asp-L <-> Glycine + L-Aspartate  (cytosol)
   Genes: 47770__SBML_DOTXSBML_DOT__peg_._291 or 47770__SBML_DOTXSBML_DOT__peg_._1512

3. Gly-Phe aminopeptidase (rxn12846_c), EC 3.4.11.2
   H2O + Gly-Phe <-> Glycine + L-Phenylalanine  (cytosol)
   Genes: 47770__SBML_DOTXSBML_DOT__peg_._291 or 47770__SBML_DOTXSBML_DOT__peg_._1512

4. aminopeptidase (rxn12641_c), EC 3.4.13.18
   H2O + L-alanylglycine <-> Glycine + L-Alanine  (cytosol)
   Genes: 47770__SBML_DOTXSBML_DOT__peg_._291 or 47770__SBML_DOTXSBML_DOT__peg_._1512

5. Gly-Try aminopeptidase (rxn12847_c), EC 3.4.11.2
   H2O + Gly-Tyr <-> Glycine + L-Tyrosine  (cytosol)
   Genes: 47770__SBML_DOTXSBML_DOT__peg_._291 or 47770__SBML_DOTXSBML_DOT__peg_._1512

6. aminopeptidase (rxn12646_c), EC 3.4.13.18
   H2O + Gly-Gln <-> Glycine + L-Glutamine  (cytosol)
   Genes: 47770__SBML_DOTXSBML_DOT__peg_._291 or 47770__SBML_DOTXSBML_DOT__peg_._1512

7. Gly-Cys aminopeptidase (rxn12844_c), EC 3.4.11.2
   H2O + Gly-Cys <-> Glycine + L-Cysteine  (cytosol)
   Genes: 47770__SBML_DOTXSBML_DOT__peg_._291 or 47770__SBML_DOTXSBML_DOT__peg_._1512

8. methionyl aminopeptidase (rxn12634_c)
   H2O + gly-glu-L <-> L-Glutamate + Glycine  (cytosol)
   Genes: 47770__SBML_DOTXSBML_DOT__peg_._291 or 47770__SBML_DOTXSBML_DOT__peg_._1512

9. 10-Formyltetrahydrofolate:L-glutamate ligase (ADP-forming) (rxn01210_c), EC 6.3.2.12, 6.3.2.17
   ATP + L-Glutamate + 10-Formyltetrahydrofolate -> ADP + Phosphate + H+ + 10-Formyl-THF-L-glutamate  (cytosol)
   Genes: 47770__SBML_DOTXSBML_DOT__peg_._1948 and 47770__SBML_DOTXSBML_DOT__peg_._1948

10. methionyl aminopeptidase (rxn12640_c)
   H2O + ala-L-glu-L <-> L-Glutamate + L-Alanine  (cytosol)
   Genes: 47770__SBML_DOTXSBML_DOT__peg_._291 or 47770__SBML_DOTXSBML_DOT__peg_._1512

11. 4-Hydroxy-L-glutamate:2-oxoglutarate aminotransferase (rxn02339_c), EC 2.6.1.23
   2-Oxoglutarate + 4-Hydroxy-L-glutamate <-> L-Glutamate + 4-Hydroxy-2-oxoglutarate  (cytosol)
   Genes: 47770__SBML_DOTXSBML_DOT__peg_._415

12. ATP:L-glutamate 1-phosphotransferase (rxn00181_c), EC 2.7.2.13
   ATP + L-Glutamate + H+ <-> ADP + L-Glutamyl 1-phosphate  (cytosol)
   Genes: 47770__SBML_DOTXSBML_DOT__peg_._375

13. GramPositiveBiomass auto biomass (bio1)
   41.2914 ATP + 0.00793966 NAD + 0.00793966 NADP + 0.00793966 CoA + 0.00793966 FAD + 0.00793966 Pyridoxal phosphate + 0.00793966 S-Adenosyl-L-methionine + 0.261005 L-Glutamate + 0.00793966 Heme + 0.00793966 Mn2+ + 0.409331 Glycine + 0.00793966 Zn2+ + 0.267561 L-Alanine + 0.0424026 GTP + 0.323695 L-Lysine + 0.148326 L-Aspartate + 0.00793966 GSH + 0.00793966 Sulfate + 0.193398 L-Arginine + 0.0261242 CTP + 0.261005 L-Glutamine + 0.216753 L-Serine + 0.00793966 TPP + 0.00793966 Cu2+ + 0.113498 L-Methionine + 0.0282247 UTP + 0.00793966 Ca2+ + 0.0544956 L-Tryptophan + 0.176189 L-Phenylalanine + 41.257 H+ + 0.11104 L-Tyrosine + 0.056954 L-Cysteine + 0.00793966 Tetrahydrofolate + 0.00793966 Cl- + 0.34746 L-Leucine + 0.0169782 dATP + 0.00793966 Putrescine + 0.0819482 L-Histidine + 0.161028 L-Proline + 0.148326 L-Asparagine + 0.00793966 Co2+ + 0.307716 L-Valine + 0.186842 L-Threonine + 0.00793966 Calomide + 0.00793966 10-Formyltetrahydrofolate + 0.00793966 K+ + 0.00793966 Riboflavin + 0.00989882 dGTP + 0.00793966 Mg + 0.00793966 Spermidine + 0.270429 L-Isoleucine + 0.00793966 5-Methyltetrahydrofolate + 0.00989882 dCTP + 0.0169782 TTP + 0.00793966 Siroheme + 0.00180606 Bactoprenyl diphosphate + 0.00793966 Fe2+ + 0.00793966 fe3 + 0.00180606 tcam + 0.00793966 ACP + 0.00793966 2-Demethylmenaquinone 8 + 0.00793966 Menaquinone 8 + 0.00858713 phosphatidylethanolamine dioctadecanoyl + 0.00858713 Phosphatidylglycerol dioctadecanoyl + 0.00793966 Ubiquinone-8 + 0.00180606 Peptidoglycan polymer (n subunits) + 0.00180606 glycerol teichoic acid (n=45), linked, unsubstituted + 0.00180606 glycerol teichoic acid (n=45), linked, D-ala substituted + 0.00180606 glycerol teichoic acid (n=45), linked, glucose substituted + 0.00858713 Diisoheptadecanoylphosphatidylethanolamine + 0.00858713 Dianteisoheptadecanoylphosphatidylethanolamine + 0.00858713 Diisoheptadecanoylphosphatidylglycerol + 0.00858713 Dianteisoheptadecanoylphosphatidylglycerol + 0.00180606 Stearoyllipoteichoic acid (n=24), linked, unsubstituted + 0.00180606 Isoheptadecanoyllipoteichoic acid (n=24), linked, unsubstituted + 0.00180606 Anteisoheptadecanoyllipoteichoic acid (n=24), linked, unsubstituted + 0.00180606 Stearoyllipoteichoic acid (n=24), linked, glucose substituted + 0.00180606 Isoheptadecanoyllipoteichoic acid (n=24), linked, glucose substituted + 0.00180606 Anteisoheptadecanoyllipoteichoic acid (n=24), linked, glucose substituted + 0.00180606 Stearoyllipoteichoic acid (n=24), linked, N-acetyl-D-glucosamine + 0.00180606 Isoheptadecanoyllipoteichoic acid (n=24), linked, N-acetyl-D-glucosamine + 0.00180606 Anteisoheptadecanoyllipoteichoic acid (n=24), linked, N-acetyl-D-glucosamine + 0.00180606 Stearoyllipoteichoic acid (n=24), linked, D-alanine substituted + 0.00180606 Isoheptadecanoyllipoteichoic acid (n=24), linked, D-alanine substituted + 0.00180606 Anteisoheptadecanoyllipoteichoic acid (n=24), linked, D-alanine substituted + 0.00858713 Stearoylcardiolipin (B. subtilis) + 0.00858713 Isoheptadecanoylcardiolipin (B. subtilis) + 0.00858713 Anteisoheptadecanoylcardiolipin (B. subtilis) + Protein biosynthesis + DNA replication + RNA transcription -> 45.354 H2O + 41.257 ADP + 41.2491 Phosphate + 0.1849 PPi + 0.00793966 Dimethylbenzimidazole + 0.00793966 Cobinamide + Biomass + 0.00793966 apo-ACP + 0.00722423 Peptidoglycan polymer (n-1 subunits)  (cytosol)

14. Peptidoglycan subunit synthesis (rxn10199_c)
   Undecaprenyl-diphospho-N-acetylmuramoyl--N-acetylglucosamine-L-ala-D-glu-meso-2-6-diaminopimeloyl-D-ala-D-ala + Peptidoglycan polymer (n-1 subunits) <-> Bactoprenyl diphosphate + Peptidoglycan polymer (n subunits)  (cytosol)
   Genes: 47770__SBML_DOTXSBML_DOT__peg_._174 or 47770__SBML_DOTXSBML_DOT__peg_._53

15. Teichoic acid (D-alanine substituted) export (rxn10196_c), EC 3.6.3.40
   Prenol-45n teichoic acid-alanine substituted + Peptidoglycan polymer (n-1 subunits) -> H+ + Undecaprenylphosphate + glycerol teichoic acid (n=45), linked, D-ala substituted  (cytosol)

16. Teichoic acid (glucose substituted) export (rxn10195_c), EC 3.6.3.40
   Prenol-45n teichoic acid-glucose substituted + Peptidoglycan polymer (n-1 subunits) -> H+ + Undecaprenylphosphate + glycerol teichoic acid (n=45), linked, glucose substituted  (cytosol)

17. Teichoic acid (unsubstituted) export (rxn10194_c), EC 3.6.3.40
   Prenol-45n teichoic acid + Peptidoglycan polymer (n-1 subunits) -> H+ + Undecaprenylphosphate + glycerol teichoic acid (n=45), linked, unsubstituted  (cytosol)

18. methionyl aminopeptidase (rxn12644_c)
   H2O + ala-L-Thr-L <-> L-Alanine + L-Threonine  (cytosol)
   Genes: 47770__SBML_DOTXSBML_DOT__peg_._291 or 47770__SBML_DOTXSBML_DOT__peg_._1512

19. aminopeptidase (rxn12639_c), EC 3.4.13.18
   H2O + Ala-Gln <-> L-Alanine + L-Glutamine  (cytosol)
   Genes: 47770__SBML_DOTXSBML_DOT__peg_._291 or 47770__SBML_DOTXSBML_DOT__peg_._1512

20. aminopeptidase (rxn12633_c), EC 3.4.13.18
   H2O + ala-L-asp-L <-> L-Alanine + L-Aspartate  (cytosol)
   Genes: 47770__SBML_DOTXSBML_DOT__peg_._291 or 47770__SBML_DOTXSBML_DOT__peg_._1512

21. aminopeptidase (rxn12642_c), EC 3.4.13.18
   H2O + Ala-His <-> L-Alanine + L-Histidine  (cytosol)
   Genes: 47770__SBML_DOTXSBML_DOT__peg_._291 or 47770__SBML_DOTXSBML_DOT__peg_._1512

22. methionyl aminopeptidase (rxn12636_c)
   H2O + H+ + met-L-ala-L <-> L-Alanine + L-Methionine  (cytosol)
   Genes: 47770__SBML_DOTXSBML_DOT__peg_._291 or 47770__SBML_DOTXSBML_DOT__peg_._1512

23. aminopeptidase (rxn12635_c), EC 3.4.13.18
   H2O + Gly-Met <-> Glycine + L-Methionine  (cytosol)
   Genes: 47770__SBML_DOTXSBML_DOT__peg_._291 or 47770__SBML_DOTXSBML_DOT__peg_._1512

24. Gly-Leu aminopeptidase (rxn12845_c), EC 3.4.11.2
   H2O + Gly-Leu <-> Glycine + L-Leucine  (cytosol)
   Genes: 47770__SBML_DOTXSBML_DOT__peg_._291 or 47770__SBML_DOTXSBML_DOT__peg_._1512

25. Glycodeoxycholate amidohydrolase (rxn03094_c), EC 3.5.1.24
   H2O + Glycodeoxycholate <-> Glycine + Deoxycholate  (cytosol)
   Genes: 47770__SBML_DOTXSBML_DOT__peg_._227

26. methionyl aminopeptidase (rxn12645_c)
   H2O + gly-asn-L <-> Glycine + L-Asparagine  (cytosol)
   Genes: 47770__SBML_DOTXSBML_DOT__peg_._291 or 47770__SBML_DOTXSBML_DOT__peg_._1512

27. Taurodeoxycholate amidohydrolase (rxn03095_c), EC 3.5.1.24
   H2O + Taurodeoxycholate <-> Taurine + Deoxycholate  (cytosol)
   Genes: 47770__SBML_DOTXSBML_DOT__peg_._227

28. thiazole phosphate synthesis (rxn09310_c)
   ATP + L-Tyrosine + L-Cysteine + 1-deoxy-D-xylulose5-phosphate -> H2O + CO2 + PPi + AMP + L-Alanine + 2 H+ + 4-Methyl-5--2-phosphoethyl-thiazole + 4-Hydroxy-benzylalcohol  (cytosol)
   Genes: 47770__SBML_DOTXSBML_DOT__peg_._1975

29. O-Acylcarnitine acylhydrolase (rxn06062_c), EC 3.1.1.28
   H2O + O-Acylcarnitine <-> Carboxylic acid + H+ + Carnitine  (cytosol)
   Genes: 47770__SBML_DOTXSBML_DOT__peg_._1470 or 47770__SBML_DOTXSBML_DOT__peg_._326

30. rxn07056 (rxn07056_c), EC 3.5.1.1, 3.5.1.12, 3.5.1.19
   H2O + Amide <-> NH3 + Carboxylic acid  (cytosol)
   Genes: 47770__SBML_DOTXSBML_DOT__peg_._2041

31. isohexadecanoyl-lipoteichoic acid synthesis (n=24), linked, unsubstituted (rxn10297_c), EC 2.7.8.12
   24 CDPglycerol + Diglucosyl-1,2 diisohexadecanoylglycerol <-> 24 CMP + 24 H+ + Isohexadecanoyllipoteichoic acid (n=24), linked, unsubstituted  (cytosol)
   Genes: 47770__SBML_DOTXSBML_DOT__peg_._231

32. isohexadecanoyl-lipoteichoic acid synthesis (n=24), unlinked, D-alanine substituted (rxn10324_c)
   24 ATP + 24 D-Alanine + Isohexadecanoyllipoteichoic acid (n=24), linked, unsubstituted -> 24 PPi + 24 AMP + 48 H+ + Isohexadecanoyllipoteichoic acid (n=24), linked, D-alanine substituted  (cytosol)
   Genes: 47770__SBML_DOTXSBML_DOT__peg_._703

33. isohexadecanoyl-lipoteichoic acid synthesis (n=24), linked, glucose substituted (rxn10306_c), EC 2.4.1.52
   24 UDP-glucose + Isohexadecanoyllipoteichoic acid (n=24), linked, unsubstituted <-> 24 UDP + Isohexadecanoyllipoteichoic acid (n=24), linked, glucose substituted  (cytosol)
   Genes: 47770__SBML_DOTXSBML_DOT__peg_._235

34. DNA replication (rxn13783_c)
   -> DNA replication  (cytosol)
   Genes: (47770__SBML_DOTXSBML_DOT__peg_._1309 or 47770__SBML_DOTXSBML_DOT__peg_._2114) and (47770__SBML_DOTXSBML_DOT__peg_._1652 or 47770__SBML_DOTXSBML_DOT__peg_._2100) and 47770__SBML_DOTXSBML_DOT__peg_._1525 and 47770__SBML_DOTXSBML_DOT__peg_._154 and 47770__SBML_DOTXSBML_DOT__peg_._1548 and 47770__SBML_DOTXSBML_DOT__peg_._155 and 47770__SBML_DOTXSBML_DOT__peg_._1683 and 47770__SBML_DOTXSBML_DOT__peg_._1773 and 47770__SBML_DOTXSBML_DOT__peg_._1995 and 47770__SBML_DOTXSBML_DOT__peg_._2107 and 47770__SBML_DOTXSBML_DOT__peg_._2108 and 47770__SBML_DOTXSBML_DOT__peg_._226 and 47770__SBML_DOTXSBML_DOT__peg_._507 and 47770__SBML_DOTXSBML_DOT__peg_._516 and 47770__SBML_DOTXSBML_DOT__peg_._781 and 47770__SBML_DOTXSBML_DOT__peg_._782 and 47770__SBML_DOTXSBML_DOT__peg_._785 and 47770__SBML_DOTXSBML_DOT__peg_._786 and 47770__SBML_DOTXSBML_DOT__peg_._789

35. ATP:D-ribose-5-phosphate 1-phosphotransferase (rxn00771_c), EC 2.7.1.18
   ATP + H+ + ribose-5-phosphate <-> ADP + Ribose 1,5-bisphosphate  (cytosol)
   Genes: 47770__SBML_DOTXSBML_DOT__peg_._426

36. isohexadecanoyl-phosphatidate cytidylyltransferase (rxn10225_c), EC 2.7.7.41
   CTP + 1,2-diisohexadecanoyl-sn-glycerol 3-phosphate <-> PPi + H+ + CDP-1,2-diisohexadecanoylglycerol  (cytosol)
   Genes: 47770__SBML_DOTXSBML_DOT__peg_._1744

37. isohexadecanoyl-CDPdiacylglycerol:sn-glycerol-3-phosphate 3-phosphatidyltransferase (rxn10264_c), EC 2.7.8.5
   Glycerol-3-phosphate + CDP-1,2-diisohexadecanoylglycerol <-> CMP + Diisohexadecanoylphosphatidylglycerophosphate  (cytosol)
   Genes: 47770__SBML_DOTXSBML_DOT__peg_._336

38. rxn03463 (rxn03463_c), EC 2.4.99.8
   CMP-N-acetylneuraminate + GT1a <-> CMP + H+ + GQ1  (cytosol)
   Genes: 47770__SBML_DOTXSBML_DOT__peg_._1519

39. Acylneuraminyl hydrolase (rxn03465_c), EC 3.2.1.18
   Neu5Ac + GT1b <-> H2O + GQ1  (cytosol)
   Genes: 47770__SBML_DOTXSBML_DOT__peg_._1618 or 47770__SBML_DOTXSBML_DOT__peg_._2033

40. Lactose galactohydrolase (rxn00816_c), EC 3.2.1.108, 3.2.1.23
   H2O + LACT <-> D-Glucose + Galactose  (cytosol)
   Genes: 47770__SBML_DOTXSBML_DOT__peg_._877 or 47770__SBML_DOTXSBML_DOT__peg_._880 or 47770__SBML_DOTXSBML_DOT__peg_._876 or 47770__SBML_DOTXSBML_DOT__peg_._880

41. Maltodextrin glucosidase (maltopentaose) (rxn08934_c)
   H2O + Maltopentaose <-> D-Glucose + Maltotetraose  (cytosol)
   Genes: 47770__SBML_DOTXSBML_DOT__peg_._814

42. Maltodextrin glucosidase (maltohexaose) (rxn08935_c)
   H2O + Maltohexaose <-> D-Glucose + Maltopentaose  (cytosol)
   Genes: 47770__SBML_DOTXSBML_DOT__peg_._814

43. Maltodextrin glucosidase (maltotetraose) (rxn08933_c)
   H2O + Maltotetraose <-> D-Glucose + Amylotriose  (cytosol)
   Genes: 47770__SBML_DOTXSBML_DOT__peg_._814

44. D-glucose aldose-ketose-isomerase (rxn00223_c), EC 5.3.1.5
   D-Glucose <-> D-Fructose  (cytosol)
   Genes: 47770__SBML_DOTXSBML_DOT__peg_._422

45. ATP:D-fructose 6-phosphotransferase (rxn00547_c), EC 2.7.1.1, 2.7.1.4
   ATP + D-Fructose <-> ADP + H+ + D-fructose-6-phosphate  (cytosol)
   Genes: 47770__SBML_DOTXSBML_DOT__peg_._796

46. ITP:D-fructose-6-phosphate 1-phosphotransferase (rxn00557_c), EC 2.7.1.11
   ITP + D-fructose-6-phosphate <-> H+ + IDP + D-fructose-1,6-bisphosphate  (cytosol)
   Genes: 47770__SBML_DOTXSBML_DOT__peg_._733 or 47770__SBML_DOTXSBML_DOT__peg_._734

47. UTP:D-fructose-6-phosphate 1-phosphotransferase (rxn00556_c), EC 2.7.1.11
   UTP + D-fructose-6-phosphate <-> UDP + H+ + D-fructose-1,6-bisphosphate  (cytosol)
   Genes: 47770__SBML_DOTXSBML_DOT__peg_._733 or 47770__SBML_DOTXSBML_DOT__peg_._734

48. ADP:D-fructose-6-phosphate 1-phosphotransferase (rxn04043_c), EC 2.7.1.146
   ADP + D-fructose-6-phosphate <-> AMP + 2 H+ + D-fructose-1,6-bisphosphate  (cytosol)
   Genes: 47770__SBML_DOTXSBML_DOT__peg_._971

49. CTP:D-fructose-6-phosphate 1-phosphotransferase (rxn00554_c), EC 2.7.1.11
   CTP + D-fructose-6-phosphate <-> H+ + CDP + D-fructose-1,6-bisphosphate  (cytosol)
   Genes: 47770__SBML_DOTXSBML_DOT__peg_._733 or 47770__SBML_DOTXSBML_DOT__peg_._734

50. D-Mannitol-1-phosphate:NAD+ 5-oxidoreductase (rxn00546_c), EC 1.1.1.17
   NAD + D-mannitol-1-phosphate <-> NADH + H+ + D-fructose-6-phosphate  (cytosol)
   Genes: 47770__SBML_DOTXSBML_DOT__peg_._285 or 47770__SBML_DOTXSBML_DOT__peg_._285

51. D-mannose-6-phosphate aldose-ketose-isomerase (rxn00559_c), EC 5.3.1.8
   D-mannose-6-phosphate <-> D-fructose-6-phosphate  (cytosol)
   Genes: 47770__SBML_DOTXSBML_DOT__peg_._416

52. D-glucose-6-phosphate aldose-ketose-isomerase (rxn00558_c), EC 5.3.1.9
   D-glucose-6-phosphate <-> D-fructose-6-phosphate  (cytosol)
   Genes: 47770__SBML_DOTXSBML_DOT__peg_._422

53. Maltodextrin glucosidase (maltoheptaose) (rxn08936_c)
   H2O + Maltoheptaose <-> D-Glucose + Maltohexaose  (cytosol)
   Genes: 47770__SBML_DOTXSBML_DOT__peg_._814

54. beta-glucosidase (methyl-alpha-D-glucoside) (rxn09978_c), EC 3.2.1.21
   H2O + alpha-Methyl-D-glucoside <-> D-Glucose + Methanol  (cytosol)
   Genes: 47770__SBML_DOTXSBML_DOT__peg_._1618 or 47770__SBML_DOTXSBML_DOT__peg_._2033

55. beta-glucosidase (rxn09979_c), EC 3.2.1.21
   H2O + beta-Methylglucoside <-> D-Glucose + Methanol  (cytosol)
   Genes: 47770__SBML_DOTXSBML_DOT__peg_._1618 or 47770__SBML_DOTXSBML_DOT__peg_._2033

56. Gal-beta1->3GalNAc-beta1->4Gal-beta1->4Glc-beta1->1'Cer galactohydrolase (rxn03462_c), EC 3.2.1.23
   H2O + GA1 <-> Galactose + GA2  (cytosol)
   Genes: 47770__SBML_DOTXSBML_DOT__peg_._880

57. rxn06752 (rxn06752_c), EC 3.2.1.18
   H2O + GM2 <-> Neu5Ac + GA2  (cytosol)
   Genes: 47770__SBML_DOTXSBML_DOT__peg_._1618 or 47770__SBML_DOTXSBML_DOT__peg_._2033

58. rxn06394 (rxn06394_c), EC 3.2.1.18
   Neu5Ac + LacCer <-> H2O + GM3  (cytosol)
   Genes: 47770__SBML_DOTXSBML_DOT__peg_._1618 or 47770__SBML_DOTXSBML_DOT__peg_._2033

59. rxn03467 (rxn03467_c), EC 3.2.1.18
   H2O + GT1b <-> Neu5Ac + GD1b  (cytosol)
   Genes: 47770__SBML_DOTXSBML_DOT__peg_._1618 or 47770__SBML_DOTXSBML_DOT__peg_._2033

60. rxn06760 (rxn06760_c), EC 3.2.1.18
   Neu5Ac + GM1 <-> H2O + GD1a  (cytosol)
   Genes: 47770__SBML_DOTXSBML_DOT__peg_._1618 or 47770__SBML_DOTXSBML_DOT__peg_._2033

61. rxn03185 (rxn03185_c), EC 2.4.99.8
   CMP-N-acetylneuraminate + GD1a <-> CMP + H+ + GT1b  (cytosol)
   Genes: 47770__SBML_DOTXSBML_DOT__peg_._1519

62. rxn06759 (rxn06759_c), EC 2.4.99.8
   CMP-N-acetylneuraminate + GM1 <-> CMP + H+ + GD1b  (cytosol)
   Genes: 47770__SBML_DOTXSBML_DOT__peg_._1519

63. ATP:nucleoside-phosphate phosphotransferase (rxn05814_c), EC 2.7.4.4
   ATP + Nucleoside phosphate <-> ADP + NDP  (cytosol)
   Genes: 47770__SBML_DOTXSBML_DOT__peg_._1523

64. CDP-diacylglycerol synthetase (n-C14:1) (rxn08308_c), EC 2.7.7.41
   CTP + 1,2-ditetradec-7-enoyl-sn-glycerol 3-phosphate <-> PPi + H+ + CDP-1,2-ditetradec-7-enoylglycerol  (cytosol)
   Genes: 47770__SBML_DOTXSBML_DOT__peg_._1744

65. Phosphatidylglycerol synthase (n-C14:1) (rxn09110_c), EC 2.7.8.5
   Glycerol-3-phosphate + CDP-1,2-ditetradec-7-enoylglycerol <-> CMP + Phosphatidylglycerophosphate ditetradec-7-enoyl  (cytosol)
   Genes: 47770__SBML_DOTXSBML_DOT__peg_._336

66. Glycerophosphodiester phosphodiesterase (Glycerophosphoglycerol) (rxn08669_c), EC 3.1.4.46
   H2O + Glycerophosphoglycerol <-> H+ + Glycerol-3-phosphate + Glycerol  (cytosol)
   Genes: 47770__SBML_DOTXSBML_DOT__peg_._258 or 47770__SBML_DOTXSBML_DOT__peg_._560 or 47770__SBML_DOTXSBML_DOT__peg_._829

67. isopentadecanoyl-CDPdiacylglycerol:sn-glycerol-3-phosphate 3-phosphatidyltransferase (rxn10262_c), EC 2.7.8.5
   Glycerol-3-phosphate + CDP-1,2-diisopentadecanoylglycerol <-> CMP + Diisopentadecanoylphosphatidylglycerophosphate  (cytosol)
   Genes: 47770__SBML_DOTXSBML_DOT__peg_._336

68. anteisopentadecanoyl-CDPdiacylglycerol:sn-glycerol-3-phosphate 3-phosphatidyltransferase (rxn10263_c), EC 2.7.8.5
   Glycerol-3-phosphate + CDP-1,2-dianteisopentadecanoylglycerol <-> CMP + Dianteisopentadecanoylphosphatidylglycerophosphate  (cytosol)
   Genes: 47770__SBML_DOTXSBML_DOT__peg_._336

69. Phosphatidylglycerol synthase (n-C16:0) (rxn09111_c), EC 2.7.8.5
   Glycerol-3-phosphate + CDP-1,2-dihexadecanoylglycerol <-> CMP + Phosphatidylglycerophosphate dihexadecanoyl  (cytosol)
   Genes: 47770__SBML_DOTXSBML_DOT__peg_._336

70. Phosphatidylglycerol synthase (n-C18:1) (rxn09114_c), EC 2.7.8.5
   Glycerol-3-phosphate + CDP-1,2-dioctadec-11-enoylglycerol <-> CMP + Phosphatidylglycerophosphate dioctadec-11-enoyl  (cytosol)
   Genes: 47770__SBML_DOTXSBML_DOT__peg_._336

71. Phosphatidylglycerol synthase (n-C18:0) (rxn09113_c), EC 2.7.8.5
   Glycerol-3-phosphate + CDP-1,2-dioctadecanoylglycerol <-> CMP + Phosphatidylglycerophosphate dioctadecanoyl  (cytosol)
   Genes: 47770__SBML_DOTXSBML_DOT__peg_._336

72. anteisoheptadecanoyl-CDPdiacylglycerol:sn-glycerol-3-phosphate 3-phosphatidyltransferase (rxn10260_c), EC 2.7.8.5
   Glycerol-3-phosphate + CDP-1,2-dianteisoheptadecanoylglycerol <-> CMP + Dianteisoheptadecanoylphosphatidylglycerophosphate  (cytosol)
   Genes: 47770__SBML_DOTXSBML_DOT__peg_._336

73. anteisoheptadecanoyl-Phosphatidylglycerophosphate phosphohydrolase (rxn10266_c), EC 3.1.3.27
   H2O + Dianteisoheptadecanoylphosphatidylglycerophosphate -> Phosphate + H+ + Dianteisoheptadecanoylphosphatidylglycerol  (cytosol)

74. anteisoheptadecanoyl-cardiolipin synthase (rxn10338_c)
   2 Dianteisoheptadecanoylphosphatidylglycerol -> Glycerol + Anteisoheptadecanoylcardiolipin (B. subtilis)  (cytosol)

75. Phosphatidylglycerol synthase (n-C14:0) (rxn09109_c), EC 2.7.8.5
   Glycerol-3-phosphate + CDP-1,2-ditetradecanoylglycerol <-> CMP + Phosphatidylglycerophosphate ditetradecanoyl  (cytosol)
   Genes: 47770__SBML_DOTXSBML_DOT__peg_._336

76. isoheptadecanoyl-CDPdiacylglycerol:sn-glycerol-3-phosphate 3-phosphatidyltransferase (rxn10259_c), EC 2.7.8.5
   Glycerol-3-phosphate + CDP-1,2-diisoheptadecanoylglycerol <-> CMP + Diisoheptadecanoylphosphatidylglycerophosphate  (cytosol)
   Genes: 47770__SBML_DOTXSBML_DOT__peg_._336

77. isoheptadecanoyl-Phosphatidylglycerophosphate phosphohydrolase (rxn10265_c), EC 3.1.3.27
   H2O + Diisoheptadecanoylphosphatidylglycerophosphate -> Phosphate + H+ + Diisoheptadecanoylphosphatidylglycerol  (cytosol)

78. isoheptadecanoyl-cardiolipin synthase (rxn10337_c)
   2 Diisoheptadecanoylphosphatidylglycerol -> Glycerol + Isoheptadecanoylcardiolipin (B. subtilis)  (cytosol)

79. isotetradecanoyl-CDPdiacylglycerol:sn-glycerol-3-phosphate 3-phosphatidyltransferase (rxn10261_c), EC 2.7.8.5
   Glycerol-3-phosphate + CDP-1,2-diisotetradecanoylglycerol <-> CMP + Diisotetradecanoylphosphatidylglycerophosphate  (cytosol)
   Genes: 47770__SBML_DOTXSBML_DOT__peg_._336

80. Phosphatidylglycerol synthase (n-C12:0) (rxn09108_c), EC 2.7.8.5
   Glycerol-3-phosphate + CDP-1,2-didodecanoylglycerol <-> CMP + Phosphatidylglycerophosphate didodecanoyl  (cytosol)
   Genes: 47770__SBML_DOTXSBML_DOT__peg_._336

81. Phosphatidylglycerol synthase (n-C16:1) (rxn09112_c), EC 2.7.8.5
   Glycerol-3-phosphate + CDP-1,2-dihexadec-9-enoylglycerol <-> CMP + Phosphatidylglycerophosphate dihexadec-9-enoyl  (cytosol)
   Genes: 47770__SBML_DOTXSBML_DOT__peg_._336

82. anteisoheptadecanoyl-glycerol-3-phosphate O-acyltransferase (rxn10206_c), EC 2.3.1.15
   Glycerol-3-phosphate + fa12coa -> CoA + 1-anteisoheptadecanoyl-sn-glycerol 3-phosphate  (cytosol)

83. anteisoheptadecanoyl-1-acylglycerol-3-phosphate O-acyltransferase (rxn10215_c), EC 2.3.1.51
   fa12coa + 1-anteisoheptadecanoyl-sn-glycerol 3-phosphate -> CoA + H+ + 1,2-dianteisoheptadecanoyl-sn-glycerol 3-phosphate  (cytosol)

84. anteisoheptadecanoyl-phosphatidate cytidylyltransferase (rxn10221_c), EC 2.7.7.41
   CTP + 1,2-dianteisoheptadecanoyl-sn-glycerol 3-phosphate <-> PPi + H+ + CDP-1,2-dianteisoheptadecanoylglycerol  (cytosol)
   Genes: 47770__SBML_DOTXSBML_DOT__peg_._1744

85. anteisoheptadecanoyl-CDPdiacylglycerol-serine O-phosphatidyltransferase (rxn10227_c), EC 2.7.8.8
   L-Serine + CDP-1,2-dianteisoheptadecanoylglycerol -> CMP + 2 H+ + Dianteisoheptadecanoylphosphatidylserine  (cytosol)

86. anteisoheptadecanoyl-phosphatidylserine decarboxylase (rxn10233_c), EC 4.1.1.65
   2 H+ + Dianteisoheptadecanoylphosphatidylserine -> CO2 + Dianteisoheptadecanoylphosphatidylethanolamine  (cytosol)

87. anteisoheptadecanoyl-Diacylglycerol kinase (rxn10254_c), EC 2.7.1.107
   ADP + 1,2-dianteisoheptadecanoyl-sn-glycerol 3-phosphate -> ATP + 1,2-Dianteisoheptadecanoyl-sn-glycerol  (cytosol)

88. anteisoheptadecanoyl-UDP-glucosyltransferase (monoglucosyl) (rxn10284_c)
   UDP-glucose + 1,2-Dianteisoheptadecanoyl-sn-glycerol -> UDP + Monoglucosyl-1,2 dianteisoheptadecanoylglycerol  (cytosol)

89. anteisoheptadecanoyl-UDP-glucosyltransferase (diglucosyl) (rxn10275_c)
   UDP-glucose + Monoglucosyl-1,2 dianteisoheptadecanoylglycerol -> UDP + Diglucosyl-1,2 dianteisoheptadecanoylglycerol  (cytosol)

90. anteisoheptadecanoyl-lipoteichoic acid synthesis (n=24), linked, unsubstituted (rxn10293_c), EC 2.7.8.12
   24 CDPglycerol + Diglucosyl-1,2 dianteisoheptadecanoylglycerol <-> 24 CMP + 24 H+ + Anteisoheptadecanoyllipoteichoic acid (n=24), linked, unsubstituted  (cytosol)
   Genes: 47770__SBML_DOTXSBML_DOT__peg_._231

91. anteisoheptadecanoyl-lipoteichoic acid synthesis (n=24), linked, glucose substituted (rxn10302_c), EC 2.4.1.52
   24 UDP-glucose + Anteisoheptadecanoyllipoteichoic acid (n=24), linked, unsubstituted <-> 24 UDP + Anteisoheptadecanoyllipoteichoic acid (n=24), linked, glucose substituted  (cytosol)
   Genes: 47770__SBML_DOTXSBML_DOT__peg_._235

92. anteisoheptadecanoyl-lipoteichoic acid synthesis (n=24), unlinked, D-alanine substituted (rxn10320_c)
   24 ATP + 24 D-Alanine + Anteisoheptadecanoyllipoteichoic acid (n=24), linked, unsubstituted -> 24 PPi + 24 AMP + 48 H+ + Anteisoheptadecanoyllipoteichoic acid (n=24), linked, D-alanine substituted  (cytosol)
   Genes: 47770__SBML_DOTXSBML_DOT__peg_._703

93. anteisoheptadecanoyl-lipoteichoic acid synthesis (n=24), linked, N-acetylglucosamine substituted (rxn10311_c), EC 2.7.8.-
   24 UDP-N-acetylglucosamine + Anteisoheptadecanoyllipoteichoic acid (n=24), linked, unsubstituted -> 24 UDP + Anteisoheptadecanoyllipoteichoic acid (n=24), linked, N-acetyl-D-glucosamine  (cytosol)

94. isoheptadecanoyl-glycerol-3-phosphate O-acyltransferase (rxn10205_c), EC 2.3.1.15
   Glycerol-3-phosphate + fa11coa -> CoA + 1-isoheptadecanoyl-sn-glycerol 3-phosphate  (cytosol)

95. isoheptadecanoyl-1-acylglycerol-3-phosphate O-acyltransferase (rxn10214_c), EC 2.3.1.51
   fa11coa + 1-isoheptadecanoyl-sn-glycerol 3-phosphate -> CoA + H+ + 1,2-diisoheptadecanoyl-sn-glycerol 3-phosphate  (cytosol)

96. isoheptadecanoyl-phosphatidate cytidylyltransferase (rxn10220_c), EC 2.7.7.41
   CTP + 1,2-diisoheptadecanoyl-sn-glycerol 3-phosphate <-> PPi + H+ + CDP-1,2-diisoheptadecanoylglycerol  (cytosol)
   Genes: 47770__SBML_DOTXSBML_DOT__peg_._1744

97. isoheptadecanoyl-CDPdiacylglycerol-serine O-phosphatidyltransferase (rxn10226_c), EC 2.7.8.8
   L-Serine + CDP-1,2-diisoheptadecanoylglycerol -> CMP + 2 H+ + Diisoheptadecanoylphosphatidylserine  (cytosol)

98. isoheptadecanoyl-phosphatidylserine decarboxylase (rxn10232_c), EC 4.1.1.65
   2 H+ + Diisoheptadecanoylphosphatidylserine -> CO2 + Diisoheptadecanoylphosphatidylethanolamine  (cytosol)

99. isoheptadecanoyl-Diacylglycerol kinase (rxn10253_c), EC 2.7.1.107
   ADP + 1,2-diisoheptadecanoyl-sn-glycerol 3-phosphate -> ATP + 1,2-Diisoheptadecanoyl-sn-glycerol  (cytosol)

100. isoheptadecanoyl-UDP-glucosyltransferase (monoglucosyl) (rxn10283_c)
   UDP-glucose + 1,2-Diisoheptadecanoyl-sn-glycerol -> UDP + Monoglucosyl-1,2 diisoheptadecanoylglycerol  (cytosol)

101. isoheptadecanoyl-UDP-glucosyltransferase (diglucosyl) (rxn10274_c)
   UDP-glucose + Monoglucosyl-1,2 diisoheptadecanoylglycerol -> UDP + Diglucosyl-1,2 diisoheptadecanoylglycerol  (cytosol)

102. isoheptadecanoyl-lipoteichoic acid synthesis (n=24), linked, unsubstituted (rxn10292_c), EC 2.7.8.12
   24 CDPglycerol + Diglucosyl-1,2 diisoheptadecanoylglycerol <-> 24 CMP + 24 H+ + Isoheptadecanoyllipoteichoic acid (n=24), linked, unsubstituted  (cytosol)
   Genes: 47770__SBML_DOTXSBML_DOT__peg_._231

103. isoheptadecanoyl-lipoteichoic acid synthesis (n=24), linked, glucose substituted (rxn10301_c), EC 2.4.1.52
   24 UDP-glucose + Isoheptadecanoyllipoteichoic acid (n=24), linked, unsubstituted <-> 24 UDP + Isoheptadecanoyllipoteichoic acid (n=24), linked, glucose substituted  (cytosol)
   Genes: 47770__SBML_DOTXSBML_DOT__peg_._235

104. isoheptadecanoyl-lipoteichoic acid synthesis (n=24), unlinked, D-alanine substituted (rxn10319_c)
   24 ATP + 24 D-Alanine + Isoheptadecanoyllipoteichoic acid (n=24), linked, unsubstituted -> 24 PPi + 24 AMP + 48 H+ + Isoheptadecanoyllipoteichoic acid (n=24), linked, D-alanine substituted  (cytosol)
   Genes: 47770__SBML_DOTXSBML_DOT__peg_._703

105. isoheptadecanoyl-lipoteichoic acid synthesis (n=24), linked, N-acetylglucosamine substituted (rxn10310_c), EC 2.7.8.-
   24 UDP-N-acetylglucosamine + Isoheptadecanoyllipoteichoic acid (n=24), linked, unsubstituted -> 24 UDP + Isoheptadecanoyllipoteichoic acid (n=24), linked, N-acetyl-D-glucosamine  (cytosol)

106. Lysophospholipase L2 (2-acylglycerophosphotidate, n-C18:0) (rxn08822_c), EC 3.1.1.5
   2 H+ + Glycerol-3-phosphate + ocdca -> H2O + 2-octadecanoyl-sn-glycerol 3-phosphate  (cytosol)

107. Phospholipase A1 (phosphatidate, n-C18:0) (periplasm) (rxn09128_c), EC 3.1.1.32
   H+ + ocdca + 2-octadecanoyl-sn-glycerol 3-phosphate -> H2O + 1,2-dioctadecanoyl-sn-glycerol 3-phosphate  (cytosol)

108. CDP-diacylglycerol synthetase (n-C18:0) (rxn08311_c), EC 2.7.7.41
   CTP + 1,2-dioctadecanoyl-sn-glycerol 3-phosphate <-> PPi + H+ + CDP-1,2-dioctadecanoylglycerol  (cytosol)
   Genes: 47770__SBML_DOTXSBML_DOT__peg_._1744

109. diacylglycerol kinase (n-C18:0) (rxn08299_c), EC 2.7.1.107
   ADP + 1,2-dioctadecanoyl-sn-glycerol 3-phosphate -> ATP + 1,2-Diacyl-sn-glycerol dioctadecanoyl  (cytosol)

110. stearoyl-UDP-glucosyltransferase (monoglucosyl) (rxn10282_c)
   UDP-glucose + 1,2-Diacyl-sn-glycerol dioctadecanoyl -> UDP + Monoglucosyl-1,2 distearoylglycerol  (cytosol)

111. stearoyl-UDP-glucosyltransferase (diglucosyl) (rxn10273_c)
   UDP-glucose + Monoglucosyl-1,2 distearoylglycerol -> UDP + Diglucosyl-1,2 distearoylglycerol  (cytosol)

112. stearoyl-lipoteichoic acid synthesis (n=24), linked, unsubstituted (rxn10291_c), EC 2.7.8.12
   24 CDPglycerol + Diglucosyl-1,2 distearoylglycerol <-> 24 CMP + 24 H+ + Stearoyllipoteichoic acid (n=24), linked, unsubstituted  (cytosol)
   Genes: 47770__SBML_DOTXSBML_DOT__peg_._231

113. stearoyl-lipoteichoic acid synthesis (n=24), linked, glucose substituted (rxn10300_c), EC 2.4.1.52
   24 UDP-glucose + Stearoyllipoteichoic acid (n=24), linked, unsubstituted <-> 24 UDP + Stearoyllipoteichoic acid (n=24), linked, glucose substituted  (cytosol)
   Genes: 47770__SBML_DOTXSBML_DOT__peg_._235

114. stearoyl-lipoteichoic acid synthesis (n=24), unlinked, D-alanine substituted (rxn10318_c)
   24 ATP + 24 D-Alanine + Stearoyllipoteichoic acid (n=24), linked, unsubstituted -> 24 PPi + 24 AMP + 48 H+ + Stearoyllipoteichoic acid (n=24), linked, D-alanine substituted  (cytosol)
   Genes: 47770__SBML_DOTXSBML_DOT__peg_._703

115. stearoyl-lipoteichoic acid synthesis (n=24), linked, N-acetylglucosamine substituted (rxn10309_c), EC 2.7.8.-
   24 UDP-N-acetylglucosamine + Stearoyllipoteichoic acid (n=24), linked, unsubstituted -> 24 UDP + Stearoyllipoteichoic acid (n=24), linked, N-acetyl-D-glucosamine  (cytosol)

116. NADH dehydrogenase (menaquinone-8 & 0 protons) (rxn08971_c), EC 1.6.5.3
   NADH + H+ + Menaquinone 8 -> NAD + Menaquinol 8  (cytosol)
   Genes: 47770__SBML_DOTXSBML_DOT__peg_._15

117. quinone reductase (rxn08976_c), EC 1.6.5.2, 1.6.5.3
   NADH + H+ + 2-Demethylmenaquinone 8 <-> NAD + 2-Demethylmenaquinol 8  (cytosol)
   Genes: 47770__SBML_DOTXSBML_DOT__peg_._15

118. rxn02687 (rxn02687_c), EC 1.1.1.379, 1.2.1.-
   NAD + (R)-Mandelate <-> NADH + H+ + Benzoylformate  (cytosol)
   Genes: 47770__SBML_DOTXSBML_DOT__peg_._2016

119. ATP:sedoheptulose 1-phosphotransferase (rxn02703_c), EC 2.7.1.3
   ATP + Volemulose <-> ADP + Sedoheptulose 1-phosphate  (cytosol)
   Genes: 47770__SBML_DOTXSBML_DOT__peg_._1577

120. reduced-riboflavin:NAD+ oxidoreductase (rxn08521_c), EC 1.5.1.30, 1.5.1.41
   NADH + 2 H+ + Riboflavin <-> NAD + Reduced riboflavin  (cytosol)
   Genes: 47770__SBML_DOTXSBML_DOT__peg_._1516

121. NAD kinase (dTTP) (rxn10060_c), EC 2.7.1.23
   NAD + TTP <-> NADP + H+ + dTDP  (cytosol)
   Genes: 47770__SBML_DOTXSBML_DOT__peg_._322

122. methionyl aminopeptidase (rxn12638_c)
   H2O + gly-pro-L -> Glycine + L-Proline  (cytosol)
   Genes: 47770__SBML_DOTXSBML_DOT__peg_._291 or 47770__SBML_DOTXSBML_DOT__peg_._1512

123. isotetradecanoyl-phosphatidate cytidylyltransferase (rxn10222_c), EC 2.7.7.41
   CTP + 1,2-diisotetradecanoyl-sn-glycerol 3-phosphate <-> PPi + H+ + CDP-1,2-diisotetradecanoylglycerol  (cytosol)
   Genes: 47770__SBML_DOTXSBML_DOT__peg_._1744

124. lactate oxidation (rxn08792_c), EC 1.1.2.3
   L-Lactate + Ubiquinone-8 -> Pyruvate + Ubiquinol-8  (cytosol)
   Genes: 47770__SBML_DOTXSBML_DOT__peg_._1070 or 47770__SBML_DOTXSBML_DOT__peg_._1373 or 47770__SBML_DOTXSBML_DOT__peg_._608 or 47770__SBML_DOTXSBML_DOT__peg_._643